One subsystem of AGORA2 Cutibacterium acnes HL110PA1, a genome-scale metabolic model of Cutibacterium acnes HL110PA1, version 2.01: 13 reactions and 16 genes.

reaction | equation | compartment | EC | gene rule | PMID
Lysine biosynthesis AAA pathway 2/AcetylCoA to Lysine | N2-Acetyl-L-aminoadipyl-delta-phosphate + Nicotinamide adenine dinucleotide phosphate - reduced => N2-Acetyl-L-aminoadipate semialdehyde + Nicotinamide adenine dinucleotide phosphate + hydrogenphosphate | cytosol | - | WP_002525975.1 or HMPREF9575_RS06055 | -
N2-(D-1-carboxylethyl)-L-lysine:NADP+ oxidoreductase (L-lysine-forming) | Water + Lysopine + Nicotinamide adenine dinucleotide phosphate <=> proton + L-lysine + Nicotinamide adenine dinucleotide phosphate - reduced + Pyruvate | cytosol | - | HMPREF9575_RS06060 or WP_002517422.1 | -
4-hydroxy-tetrahydrodipicolinate synthase | L-Aspartate 4-semialdehyde + Pyruvate <=> 4-hydroxy-tetrahydrodipicolinate + Water + proton | cytosol | - | 765077.3.2354.peg or 765077.3.536.peg | -
4-hydroxy-tetrahydrodipicolinate reductase | 4-hydroxy-tetrahydrodipicolinate + proton + Nicotinamide adenine dinucleotide - reduced <=> Water + Nicotinamide adenine dinucleotide + 2,3,4,5-Tetrahydrodipicolinate | cytosol | - | 765077.3.281.peg | -
2,3,4,5-Tetrahydrodipicolinate:NAD+ oxidoreductase | Nicotinamide adenine dinucleotide + 2,3,4,5-Tetrahydrodipicolinate <=> 2,3-Dihydrodipicolinate + proton + Nicotinamide adenine dinucleotide - reduced | cytosol | - | WP_002526095.1 | -
dihydrodipicolinate reductase (NADPH) | 2,3-Dihydrodipicolinate + proton + Nicotinamide adenine dinucleotide phosphate - reduced => Nicotinamide adenine dinucleotide phosphate + 2,3,4,5-Tetrahydrodipicolinate | cytosol | 1.3.1.26 | WP_002526095.1 | -
tetrahydrodipicolinate succinylase | Water + Succinyl-CoA + 2,3,4,5-Tetrahydrodipicolinate => Coenzyme A + N-Succinyl-2-L-amino-6-oxoheptanedioate | cytosol | 2.3.1.117 | 765077.3.2367.peg | -
succinyldiaminopimelate transaminase | 2-Oxoglutarate + N-Succinyl-LL-2,6-diaminoheptanedioate <=> L-glutamate + N-Succinyl-2-L-amino-6-oxoheptanedioate | cytosol | 2.6.1.17 | 765077.3.2369_9.peg | -
N-acetyl-L,L-diaminopimelate deacetylase | Water + N6-Acetyl-LL-2,6-diaminoheptanedioate <=> LL-2,6-Diaminoheptanedioate + Acetate | cytosol | 3.5.1.47 | 765077.3.1972_17.peg | -
diaminopimelate epimerase | LL-2,6-Diaminoheptanedioate <=> meso-2,6-Diaminoheptanedioate | cytosol | 5.1.1.7 | WP_002515604.1 or HMPREF9575_RS02175 | -
diaminopimelate decarboxylase | meso-2,6-Diaminoheptanedioate + proton => Carbon dioxide + L-lysine | cytosol | 4.1.1.20 | 765077.3.2412_21.peg | -
succinyl-diaminopimelate desuccinylase | Water + N-Succinyl-LL-2,6-diaminoheptanedioate => LL-2,6-Diaminoheptanedioate + Succinate | cytosol | 3.5.1.18 | 765077.3.2360.peg | -
rxn01421 | 2-oxoadipate(2-) + Nicotinamide adenine dinucleotide + Ammonium <=> 2-aminomuconate(2-) + Water + proton + Nicotinamide adenine dinucleotide - reduced | cytosol | - | WP_002543429.1 | -

Genes: 765077.3.281.peg, 765077.3.2354.peg, 765077.3.536.peg, WP_002525975.1, HMPREF9575_RS06055, HMPREF9575_RS06060, WP_002517422.1, 765077.3.1972_17.peg, 765077.3.2412_21.peg, WP_002515604.1, HMPREF9575_RS02175, WP_002526095.1, 765077.3.2360.peg, 765077.3.2369_9.peg, 765077.3.2367.peg, WP_002543429.1

Subsystem: Lysine metabolism